CoA synthesis in Lactobacillus reuteri F275 JCM 1112
Subsystem of AGORA2 Lactobacillus reuteri F275 JCM 1112, a genome-scale metabolic model of Lactobacillus reuteri F275 JCM 1112, version 2.01. It holds 8 reactions and 7 genes.
Reactions are grouped by the subsystem they have in other AGORA2 strains.

1. acyl-carrier protein synthase (ACPS1), EC 2.7.8.7
   apoprotein + CoA → acyl carrier protein + H+ + adenosine 3,5-bismonophosphate(4-)  (cytoplasm)
   Genes: 557433.3.peg.260
   MetaNetX MNXR81542

2. 2 dehydropantoate 2 reductase (DPRr), EC 1.1.1.169
   2-Dehydropantoate + H+ + NADPH ⇌ NADP+ + (R)-Pantoate  (cytoplasm)
   Genes: 557433.3.peg.1926 or 557433.3.peg.356
   MetaNetX MNXR1788

3. Pantothenate Kinase (PNTK), EC 2.7.1.33
   ATP + (R)-Pantothenate → D-4-Phosphopantothenate + ADP + H+  (cytoplasm)
   Genes: 557433.3.peg.1674
   Rhea 16376; KEGG R03018; MetaNetX MNXR103050

4. Phosphopantothenate-Cysteine Ligase (PPNCL3), EC 6.3.2.-, 6.3.2.5
   D-4-Phosphopantothenate + ATP + L-cysteine → N-((R)-4-Phosphopantothenoyl)-L-cysteine + AMP + H+ + Diphosphate  (cytoplasm)
   Genes: 557433.3.peg.1221
   Rhea 25159; KEGG R04230; MetaNetX MNXR103120

5. Phosphopantothenoylcysteine Decarboxylase (PPCDC), EC 4.1.1.36
   N-((R)-4-Phosphopantothenoyl)-L-cysteine + H+ → CO2 + Pantetheine 4-phosphate  (cytoplasm)
   Genes: 557433.3.peg.1221
   Rhea 16796; KEGG R03269; MetaNetX MNXR103098

6. Phosphopantetheine Adenylyltransferase (Ec 2.7.7.3) (PTPAT)
   ATP + H+ + Pantetheine 4-phosphate → Dephospho-CoA + Diphosphate  (cytoplasm)
   Genes: 557433.3.peg.661
   MetaNetX MNXR4514

7. Dephospho Coenzyme A Kinase (DPCOAK), EC 2.7.1.24
   ATP + Dephospho-CoA → ADP + CoA + H+  (cytoplasm)
   Genes: 557433.3.peg.1296
   Rhea 18248; KEGG R00130; MetaNetX MNXR97762

8. (R)-4-Phosphopantothenate:L-Cysteine Ligase Ec:6.3.2.5 (r0671)
   D-4-Phosphopantothenate + CTP + L-cysteine → N-((R)-4-Phosphopantothenoyl)-L-cysteine + CMP + H+ + Diphosphate  (cytoplasm)
   Genes: 557433.3.peg.1221
   MetaNetX MNXR4400

Genes: 557433.3.peg.260, 557433.3.peg.1296, 557433.3.peg.1926, 557433.3.peg.356, 557433.3.peg.1674, 557433.3.peg.1221, 557433.3.peg.661